SRR9205827.asm1 (Gibbons-Lab/2021_microbiome_course_data): Thiamine metabolism
Organism: an organism or community that the file does not name
3 reactions and 2 genes.
The model file names no subsystems; reactions are grouped by the subsystem or pathway that their identifiers have in BiGG, VMH, KEGG or MetaCyc, so a group may be only a fragment of its pathway.

1. 4 amino 5 hydroxymethyl 2 methylpyrimidine synthetase (AHMMPS)
   5-amino-1-(5-phospho-D-ribosyl)imidazole + 2 H+ => 4-Amino-5-hydroxymethyl-2-methylpyrimidine + Glycolaldehyde + Phosphate  (cytosol)
   Genes: k141_96_261
   MetaNetX MNXR95632

2. Thiazole synthesis from xylulose (THZSN_1)
   L-Cysteine + 1-deoxy-D-xylulose + Oxidized ferredoxin + L-Tyrosine => 4-Hydroxy-benzyl alcohol + 4-Methyl-5-(2-hydroxyethyl)-thiazole + CO2 + Reduced ferredoxin + H2O + 2 H+ + Ammonium + Pyruvate  (cytosol)
   Genes: k141_96_262
   MetaNetX MNXR104863

3. Thiaminase (TMN), EC 3.5.99.2
   H2O + Thiamin => 4-Amino-5-hydroxymethyl-2-methylpyrimidine + 4-Methyl-5-(2-hydroxyethyl)-thiazole + H+  (cytosol)
   MetaNetX MNXR138876

Genes: k141_96_261, k141_96_262